AGORA2 Staphylococcus aureus M1450: Tyrosine metabolism
Organism: Staphylococcus aureus M1450
3 reactions and 4 genes.

- NAD+ + Prephenate => 3-(4-hydroxyphenyl)pyruvate + CO2 + NADH in the cytosol. prephenate dehydrogenase (EC 1.3.1.12), encoded by 1158493.3.805_15.peg.
- 2-Oxoglutarate + L-tyrosine <=> 3-(4-hydroxyphenyl)pyruvate + L-glutamate in the cytosol. Tyrosine Transaminase (EC 2.6.1.1, 2.6.1.5, 2.6.1.57, 2.6.1.9), encoded by 1158493.3.1429_21.peg or 1158493.3.210_17.peg.
- NADP+ + Prephenate => 3-(4-hydroxyphenyl)pyruvate + CO2 + NADPH in the cytosol. PrephenateNADP+ oxidoreductase(decarboxylating) (EC 1.3.1.13), encoded by U95_RS08185.